A KEGG organism pathway
Organism: Mycobacterium tuberculosis CCDC5079 (Prokaryotes > Bacteria > Actinomycetota > Mycobacterium)
Genes are placed on KEGG's reference pathway by orthology. The organism may not use every step.

## Reactions
- Acrylamide => Acrylic acid. Acrylic acid + Ammonia <=> Acrylamide + H2O (R05551, EC 3.5.1.4). Catalysed by amidase: amiD (CFBS_3577), CFBS_3353, amiC (CFBS_3045), amiB2 (CFBS_1344), amiA2 (CFBS_2502).
- 2-Phenylacetamide => Phenylacetic acid. 2-Phenylacetamide + H2O <=> Phenylacetic acid + Ammonia (R02540, EC 3.5.1.4). Catalysed by amidase: amiD, CFBS_3353, amiC, amiB2, amiA2.

The pathway described above: Styrene degradation - Mycobacterium tuberculosis CCDC5079
KEGG pathway mtur00643
Class: Metabolism > Xenobiotics biodegradation and metabolism
